reductive acetyl coenzyme A pathway I (homoacetogenic bacteria) in an organism or community that the file does not name
Subsystem of genome6 (anttonalberdi/metadeep), a genome-scale metabolic model of an organism or community that the file does not name. It holds 4 reactions and 5 genes.
The model file names no subsystems; reactions are grouped by the subsystem or pathway that their identifiers have in BiGG, VMH, KEGG or MetaCyc, so a group may be only a fragment of its pathway.

reaction | equation | compartment | EC | gene rule | PMID
acetyl-CoA decarbonylase | acetyl-CoA + a [Co(I) corrinoid Fe-S protein] + H+ <=> carbon monoxide + a [methyl-Co(III) corrinoid Fe-S protein] + CoA | cytosol | - | NODE_165_length_75004_cov_27.181016_57 | -
carbon-monoxide dehydrogenase | carbon monoxide + H2O + 2 an oxidized ferredoxin [iron-sulfur] cluster <=> CO2 + 2 a reduced ferredoxin [iron-sulfur] cluster + 2 H+ | cytosol | - | (NODE_722_length_29785_cov_29.639287_8) or (NODE_165_length_75004_cov_27.181016_55) | -
NADP-dependent formate dehydrogenase | formate + NADP+ <=> CO2 + NADPH | cytosol | - | NODE_835_length_26777_cov_27.392673_18 | -
methyltetrahydrofolate:corrinoid/iron-sulfur protein methyltransferase | a [Co(I) corrinoid Fe-S protein] + a 5-methyltetrahydrofolate + H+ => a [methyl-Co(III) corrinoid Fe-S protein] + a tetrahydrofolate | cytosol | - | NODE_165_length_75004_cov_27.181016_60 | -